One subsystem of ecoli_k12-draft (kshitijtandon/fisabio-gapseq-workshop), a genome-scale metabolic model of an organism or community that the file does not name: 4 reactions and 1 gene.

- H2O + 2,6-Dioxo-6-phenylhexa-3-enoate -> H+ + Benzoate + Oxopent-4-enoate in the cytosol. 2,6-Dioxo-6-phenylhexa-3-enoate benzoylhydrolase (EC 3.7.1.8), encoded by NP_414883.5.
- H2O + 2-Hydroxy-6-oxo-6-(4'-chlorophenyl)-hexa-2,4-dienoate -> H+ + Oxopent-4-enoate + 4-Chlorobenzoate in the cytosol. 2-Hydroxy-6-oxo-6-(4'-chlorophenyl)-hexa-2,4-dienoate benzoylhydrolase (EC 3.7.1.8), encoded by NP_414883.5.
- H2O + 2-Hydroxy-6-oxo-6-(2-hydroxyphenyl)-hexa-2,4-dienoate -> H+ + Oxopent-4-enoate + SALC in the cytosol. 2-hydroxy-6-oxo-6-(2-hydroxyphenyl)-hexa-2,4-dienoate benzoylhydrolase (EC 3.7.1.8), encoded by NP_414883.5.
- H2O + 2-Hydroxy-6-oxo-6-(2-hydroxyphenoxy)-hexa-2,4-dienoate <-> H+ + Catechol + 2-Hydroxymuconate in the cytosol. 2-hydroxy-6-oxo-6-(2-hydroxyphenoxy)-hexa-2,4-dienoate benzoylhydrolase (EC 3.7.1.8), encoded by NP_414883.5.

Subsystem: 2-hydroxybiphenyl degradation